Galactose metabolism in Chthonomonas sp. UBA2017
Subsystem of 1946326.0 (lanl/friendlyNets), a genome-scale metabolic model of Chthonomonas sp. UBA2017. It holds 6 reactions and 5 genes.
The model file names no subsystems; reactions are grouped by the subsystem or pathway that their identifiers have in BiGG, VMH, KEGG or MetaCyc, so a group may be only a fragment of its pathway.

1. ATP:D-tagatose-6-phosphate 1-phosphotransferase, EC 2.7.1.11, 2.7.1.144, 2.7.1.56
   D-Tagatose 6-phosphate + ATP => D-Tagatose 1,6-biphosphate + ADP + H+  (cytosol)
   Genes: MBL8048664.1

2. UDPglucose 4-epimerase, EC 5.1.3.2
   UDP-glucose <=> UDP-galactose  (cytosol)
   Genes: MBL8047646.1

3. UDPglucose:alpha-D-galactose-1-phosphate uridylyltransferase, EC 2.7.7.12
   UDP-glucose + D-Galactose 1-phosphate <=> UDP-galactose + Glucose-1-phosphate  (cytosol)
   Genes: MBL8047541.1

4. N-Acetyl-D-galactosamine 6-phosphate amidohydrolase, EC 3.5.1.25
   N-Acetyl-D-galactosamine 6-phosphate + H2O <=> D-Galactosamine 6-phosphate + Acetate  (cytosol)
   Genes: MBL8049117.1

5. ATP:D-galactose 1-phosphotransferase, EC 2.7.1.6
   ATP + Galactose => ADP + H+ + D-Galactose 1-phosphate  (cytosol)
   Genes: MBL8047540.1

6. UTP:alpha-D-galactose-1-phosphate uridylyltransferase, EC 2.7.7.10
   D-Galactose 1-phosphate + UTP => PPi + UDP-galactose  (cytosol)
   Genes: MBL8047541.1

Genes: MBL8048664.1, MBL8047646.1, MBL8047541.1, MBL8049117.1, MBL8047540.1